Amino sugar and nucleotide sugar metabolism in an organism or community that the file does not name
Subsystem of Ethanoligenens_0 (cgj-tang/MAMBO_MCMC_run), a genome-scale metabolic model of an organism or community that the file does not name. It holds 9 reactions and 10 genes.
The model file names no subsystems; reactions are grouped by the subsystem or pathway that their identifiers have in BiGG, VMH, KEGG or MetaCyc, so a group may be only a fragment of its pathway.

1. Acetyl-CoA:D-glucosamine-1-phosphate N-acetyltransferase (rxn03638_c0), EC 2.3.1.157
   Acetyl-CoA + D-Glucosamine1-phosphate -> CoA + H+ + N-Acetyl-D-glucosamine1-phosphate  (cytosol_0)
   Genes: (kb|g.2855.peg.250) and (kb|g.2855.peg.250)

2. UTP:N-acetyl-alpha-D-glucosamine-1-phosphate uridylyltransferase (rxn00293_c0), EC 2.7.7.23
   UTP + N-Acetyl-D-glucosamine1-phosphate <-> PPi + UDP-N-acetylglucosamine  (cytosol_0)
   Genes: (kb|g.2855.peg.250) and (kb|g.2855.peg.250)

3. Phosphoenolpyruvate:UDP-N-acetyl-D-glucosamine (rxn00461_c0), EC 2.5.1.7
   UDP-N-acetylglucosamine + Phosphoenolpyruvate <-> Phosphate + H+ + UDP-N-acetylglucosamine enolpyruvate  (cytosol_0)
   Genes: (kb|g.2855.peg.2610) or (kb|g.2855.peg.302)

4. UDP-N-acetylmuramate:NADP+ oxidoreductase (rxn02285_c0), EC 1.1.1.158, 1.3.1.98
   NADP + UDP-MurNAc <-> NADPH + H+ + UDP-N-acetylglucosamine enolpyruvate  (cytosol_0)
   Genes: kb|g.2855.peg.756

5. UDP-N-acetyl-D-glucosamine 4-epimerase (rxn00295_c0), EC 5.1.3.2, 5.1.3.7
   UDP-N-acetylglucosamine <-> UDP-N-acetyl-D-galactosamine  (cytosol_0)
   Genes: (kb|g.2855.peg.2715) or (kb|g.2855.peg.2802)

6. UDP-N-acetyl-D-glucosamine 2-epimerase (rxn00292_c0), EC 3.2.1.183, 5.1.3.14
   H2O + UDP-N-acetylglucosamine -> UDP + N-Acetyl-D-mannosamine  (cytosol_0)
   Genes: (kb|g.2855.peg.1881) or (kb|g.2855.peg.2782)

7. N-Acyl-D-glucosamine 2-epimerase (rxn00897_c0), EC 2.7.1.59, 5.1.3.8
   N-Acetyl-D-glucosamine <-> N-Acetyl-D-mannosamine  (cytosol_0)
   Genes: kb|g.2855.peg.1650

8. UDP-N-acetyl-D-glucosamine 2-epimerase (rxn00297_c0), EC 5.1.3.14
   UDP-N-acetylglucosamine <-> UDP-N-acetyl-D-mannosamine  (cytosol_0)
   Genes: (kb|g.2855.peg.1881) or (kb|g.2855.peg.2782)

9. D-Glucosamine 1-phosphate 1,6-phosphomutase (rxn01485_c0), EC 5.4.2.10
   D-Glucosamine1-phosphate <-> D-Glucosamine phosphate  (cytosol_0)
   Genes: kb|g.2855.peg.2336